Pathway: Pinene, camphor and geraniol degradation - Pseudarthrobacter sp. So.54
KEGG pathway psso00907
Organism: Pseudarthrobacter sp. So.54 (Prokaryotes > Bacteria > Actinomycetota > Pseudarthrobacter)
Genes are placed on KEGG's reference pathway by orthology. The organism may not use every step.
Only part of this genome's gene assignments is listed here.
Class: Metabolism > Metabolism of terpenoids and polyketides

## Reactions
- (2E)-5-Methylhexa-2,4-dienoyl-CoA => 3-Hydroxy-5-methylhex-4-enoyl-CoA. (2E)-5-Methylhexa-2,4-dienoyl-CoA + H2O <=> 3-Hydroxy-5-methylhex-4-enoyl-CoA (R08093, EC 4.2.1.17). Catalysed by enoyl-CoA hydratase: ACOM2C_14250.
- cis-2-Methyl-5-isopropylhexa-2,5-dienoyl-CoA => 3-Hydroxy-2,6-dimethyl-5-methylene-heptanoyl-CoA. cis-2-Methyl-5-isopropylhexa-2,5-dienoyl-CoA + H2O <=> 3-Hydroxy-2,6-dimethyl-5-methylene-heptanoyl-CoA (R06411, EC 4.2.1.17). Catalysed by enoyl-CoA hydratase: ACOM2C_14250.
- trans-2-Methyl-5-isopropylhexa-2,5-dienoyl-CoA => 3-Hydroxy-2,6-dimethyl-5-methylene-heptanoyl-CoA. trans-2-Methyl-5-isopropylhexa-2,5-dienoyl-CoA + H2O <=> 3-Hydroxy-2,6-dimethyl-5-methylene-heptanoyl-CoA (R06412, EC 4.2.1.17). Catalysed by enoyl-CoA hydratase: ACOM2C_14250.
